Gut microbiome atlas model msp_0839: Phenylalanine metabolism
Organism: [Clostridium] sp. CAG:964 (metagenomic species pangenome msp_0839)
3 reactions.
The model file names no subsystems; reactions are grouped by the subsystem or pathway that their identifiers have in BiGG, VMH, KEGG or MetaCyc, so a group may be only a fragment of its pathway.

1. acetaldehyde:NAD+ oxidoreductase (CoA-acetylating) (rxn00171), EC 1.2.1.10
   NAD + CoA + Acetaldehyde → NADH + Acetyl-CoA + H+  (cytosol)

2. L-Phenylalanine:2-oxoglutarate aminotransferase (rxn00493), EC 2.6.1.1, 2.6.1.1, 2.6.1.9, 2.6.1.5, 2.6.1.57, 2.6.1.58, 2.6.1.9
   2-Oxoglutarate + L-Phenylalanine ⇌ L-Glutamate + Phenylpyruvate  (cytosol)

3. 4-hydroxy-2-oxopentanoate pyruvate-lyase (rxn00540), EC 4.1.3.39
   Pyruvate + Acetaldehyde ⇌ 4-Hydroxy-2-oxovalerate  (cytosol)